Pathway: Fatty acid metabolism - Diprion similis
KEGG pathway dsm01212
Organism: Diprion similis (Eukaryotes > Animals > Insects > Hymenoptera)
The steps and any description are KEGG's general ones. This genome's genes are matched to them by orthology.
Class: Pathway map

Fatty acid biosynthesis, elongation (module M00083, complete in this genome):
1. Acetyl-[acyl-carrier protein] + Malonyl-[acyl-carrier protein] => Acetoacetyl-[acp]. Acetyl-[acyl-carrier protein] + Malonyl-[acyl-carrier protein] <=> Acetoacetyl-[acp] + CO2 + Acyl-carrier protein (R04355, EC 2.3.1.85). Catalysed by fatty acid synthase, animal type: 124404502, 124404503, 124407525, 124407526, 124407527, 124407528, 124407529, 124407530.
2. Acetoacetyl-[acp] => (3R)-3-Hydroxybutanoyl-[acyl-carrier protein]. (3R)-3-Hydroxybutanoyl-[acyl-carrier protein] + NADP+ <=> Acetoacetyl-[acp] + NADPH + H+ (R04533, EC 2.3.1.85). Catalysed by fatty acid synthase, animal type: 124404502, 124404503, 124407525, 124407526, 124407527, 124407528, 124407529, 124407530.
3. (3R)-3-Hydroxybutanoyl-[acyl-carrier protein] => But-2-enoyl-[acyl-carrier protein]. (3R)-3-Hydroxybutanoyl-[acyl-carrier protein] <=> But-2-enoyl-[acyl-carrier protein] + H2O (R04428, EC 2.3.1.85). Catalysed by fatty acid synthase, animal type: 124404502, 124404503, 124407525, 124407526, 124407527, 124407528, 124407529, 124407530.
4. But-2-enoyl-[acyl-carrier protein] => Butyryl-[acp]. Butyryl-[acp] + NADP+ <=> But-2-enoyl-[acyl-carrier protein] + NADPH + H+ (R04430, EC 2.3.1.85, 1.3.1.-). Catalysed by fatty acid synthase, animal type: 124404502, 124404503, 124407525, 124407526, 124407527, 124407528, 124407529, 124407530; mitochondrial enoyl-[acyl-carrier protein] reductase / trans-2-enoyl-CoA reductase: 124415852.
5. Butyryl-[acp] + Malonyl-[acyl-carrier protein] => 3-Oxohexanoyl-[acp]. Butyryl-[acp] + Malonyl-[acyl-carrier protein] <=> 3-Oxohexanoyl-[acp] + CO2 + Acyl-carrier protein (R04952, EC 2.3.1.85). Catalysed by fatty acid synthase, animal type: 124404502, 124404503, 124407525, 124407526, 124407527, 124407528, 124407529, 124407530.
6. 3-Oxohexanoyl-[acp] => (3R)-3-Hydroxyhexanoyl-[acyl-carrier protein]. (3R)-3-Hydroxyhexanoyl-[acyl-carrier protein] + NADP+ <=> 3-Oxohexanoyl-[acp] + NADPH + H+ (R04953, EC 2.3.1.85). Catalysed by fatty acid synthase, animal type: 124404502, 124404503, 124407525, 124407526, 124407527, 124407528, 124407529, 124407530.
7. (3R)-3-Hydroxyhexanoyl-[acyl-carrier protein] => trans-Hex-2-enoyl-[acp]. (3R)-3-Hydroxyhexanoyl-[acyl-carrier protein] <=> trans-Hex-2-enoyl-[acp] + H2O (R04954, EC 2.3.1.85). Catalysed by fatty acid synthase, animal type: 124404502, 124404503, 124407525, 124407526, 124407527, 124407528, 124407529, 124407530.
8. trans-Hex-2-enoyl-[acp] => Hexanoyl-[acp]. Hexanoyl-[acp] + NADP+ <=> trans-Hex-2-enoyl-[acp] + NADPH + H+ (R04956, EC 2.3.1.85, 1.3.1.-). Catalysed by fatty acid synthase, animal type: 124404502, 124404503, 124407525, 124407526, 124407527, 124407528, 124407529, 124407530; mitochondrial enoyl-[acyl-carrier protein] reductase / trans-2-enoyl-CoA reductase: 124415852.
9. Hexanoyl-[acp] + Malonyl-[acyl-carrier protein] => 3-Oxooctanoyl-[acp]. Hexanoyl-[acp] + Malonyl-[acyl-carrier protein] <=> 3-Oxooctanoyl-[acp] + CO2 + Acyl-carrier protein (R04957, EC 2.3.1.85). Catalysed by fatty acid synthase, animal type: 124404502, 124404503, 124407525, 124407526, 124407527, 124407528, 124407529, 124407530.
10. 3-Oxooctanoyl-[acp] => (3R)-3-Hydroxyoctanoyl-[acyl-carrier protein]. (3R)-3-Hydroxyoctanoyl-[acyl-carrier protein] + NADP+ <=> 3-Oxooctanoyl-[acp] + NADPH + H+ (R04536, EC 2.3.1.85). Catalysed by fatty acid synthase, animal type: 124404502, 124404503, 124407525, 124407526, 124407527, 124407528, 124407529, 124407530.
11. (3R)-3-Hydroxyoctanoyl-[acyl-carrier protein] => trans-Oct-2-enoyl-[acp]. (3R)-3-Hydroxyoctanoyl-[acyl-carrier protein] <=> trans-Oct-2-enoyl-[acp] + H2O (R04537, EC 2.3.1.85). Catalysed by fatty acid synthase, animal type: 124404502, 124404503, 124407525, 124407526, 124407527, 124407528, 124407529, 124407530.
12. trans-Oct-2-enoyl-[acp] => Octanoyl-[acp]. Octanoyl-[acp] + NADP+ <=> trans-Oct-2-enoyl-[acp] + NADPH + H+ (R04959, EC 2.3.1.85, 1.3.1.-). Catalysed by fatty acid synthase, animal type: 124404502, 124404503, 124407525, 124407526, 124407527, 124407528, 124407529, 124407530; mitochondrial enoyl-[acyl-carrier protein] reductase / trans-2-enoyl-CoA reductase: 124415852.
13. Octanoyl-[acp] + Malonyl-[acyl-carrier protein] => 3-Oxodecanoyl-[acp]. Octanoyl-[acp] + Malonyl-[acyl-carrier protein] <=> 3-Oxodecanoyl-[acp] + CO2 + Acyl-carrier protein (R04960, EC 2.3.1.85). Catalysed by fatty acid synthase, animal type: 124404502, 124404503, 124407525, 124407526, 124407527, 124407528, 124407529, 124407530.
14. 3-Oxodecanoyl-[acp] => (3R)-3-Hydroxydecanoyl-[acyl-carrier protein]. (3R)-3-Hydroxydecanoyl-[acyl-carrier protein] + NADP+ <=> 3-Oxodecanoyl-[acp] + NADPH (R04534, EC 2.3.1.85). Catalysed by fatty acid synthase, animal type: 124404502, 124404503, 124407525, 124407526, 124407527, 124407528, 124407529, 124407530.
15. (3R)-3-Hydroxydecanoyl-[acyl-carrier protein] => trans-Dec-2-enoyl-[acp]. (3R)-3-Hydroxydecanoyl-[acyl-carrier protein] <=> trans-Dec-2-enoyl-[acp] + H2O (R04535, EC 2.3.1.85). Catalysed by fatty acid synthase, animal type: 124404502, 124404503, 124407525, 124407526, 124407527, 124407528, 124407529, 124407530.
16. trans-Dec-2-enoyl-[acp] => Decanoyl-[acp]. Decanoyl-[acp] + NADP+ <=> trans-Dec-2-enoyl-[acp] + NADPH + H+ (R04962, EC 2.3.1.85, 1.3.1.-). Catalysed by fatty acid synthase, animal type: 124404502, 124404503, 124407525, 124407526, 124407527, 124407528, 124407529, 124407530; mitochondrial enoyl-[acyl-carrier protein] reductase / trans-2-enoyl-CoA reductase: 124415852.
17. Decanoyl-[acp] + Malonyl-[acyl-carrier protein] => 3-Oxododecanoyl-[acp]. Decanoyl-[acp] + Malonyl-[acyl-carrier protein] <=> 3-Oxododecanoyl-[acp] + CO2 + Acyl-carrier protein (R04963, EC 2.3.1.85). Catalysed by fatty acid synthase, animal type: 124404502, 124404503, 124407525, 124407526, 124407527, 124407528, 124407529, 124407530.
18. 3-Oxododecanoyl-[acp] => (3R)-3-Hydroxydodecanoyl-[acyl-carrier protein]. (3R)-3-Hydroxydodecanoyl-[acyl-carrier protein] + NADP+ <=> 3-Oxododecanoyl-[acp] + NADPH + H+ (R04964, EC 2.3.1.85). Catalysed by fatty acid synthase, animal type: 124404502, 124404503, 124407525, 124407526, 124407527, 124407528, 124407529, 124407530.
19. (3R)-3-Hydroxydodecanoyl-[acyl-carrier protein] => trans-Dodec-2-enoyl-[acp]. (3R)-3-Hydroxydodecanoyl-[acyl-carrier protein] <=> trans-Dodec-2-enoyl-[acp] + H2O (R04965, EC 2.3.1.85). Catalysed by fatty acid synthase, animal type: 124404502, 124404503, 124407525, 124407526, 124407527, 124407528, 124407529, 124407530.
20. trans-Dodec-2-enoyl-[acp] => Dodecanoyl-[acyl-carrier protein]. Dodecanoyl-[acyl-carrier protein] + NADP+ <=> trans-Dodec-2-enoyl-[acp] + NADPH + H+ (R04725, EC 2.3.1.85, 1.3.1.-). Catalysed by fatty acid synthase, animal type: 124404502, 124404503, 124407525, 124407526, 124407527, 124407528, 124407529, 124407530; mitochondrial enoyl-[acyl-carrier protein] reductase / trans-2-enoyl-CoA reductase: 124415852.
21. Dodecanoyl-[acyl-carrier protein] + Malonyl-[acyl-carrier protein] => 3-Oxotetradecanoyl-[acp]. Dodecanoyl-[acyl-carrier protein] + Malonyl-[acyl-carrier protein] <=> 3-Oxotetradecanoyl-[acp] + CO2 + Acyl-carrier protein (R04726, EC 2.3.1.85). Catalysed by fatty acid synthase, animal type: 124404502, 124404503, 124407525, 124407526, 124407527, 124407528, 124407529, 124407530.
22. 3-Oxotetradecanoyl-[acp] => (3R)-3-Hydroxytetradecanoyl-[acyl-carrier protein]. (3R)-3-Hydroxytetradecanoyl-[acyl-carrier protein] + NADP+ <=> 3-Oxotetradecanoyl-[acp] + NADPH + H+ (R04566, EC 2.3.1.85). Catalysed by fatty acid synthase, animal type: 124404502, 124404503, 124407525, 124407526, 124407527, 124407528, 124407529, 124407530.
23. (3R)-3-Hydroxytetradecanoyl-[acyl-carrier protein] => trans-Tetradec-2-enoyl-[acp]. (3R)-3-Hydroxytetradecanoyl-[acyl-carrier protein] <=> trans-Tetradec-2-enoyl-[acp] + H2O (R04568, EC 2.3.1.85). Catalysed by fatty acid synthase, animal type: 124404502, 124404503, 124407525, 124407526, 124407527, 124407528, 124407529, 124407530.
24. trans-Tetradec-2-enoyl-[acp] => Tetradecanoyl-[acp]. Tetradecanoyl-[acp] + NADP+ <=> trans-Tetradec-2-enoyl-[acp] + NADPH + H+ (R04967, EC 2.3.1.85, 1.3.1.-). Catalysed by fatty acid synthase, animal type: 124404502, 124404503, 124407525, 124407526, 124407527, 124407528, 124407529, 124407530; mitochondrial enoyl-[acyl-carrier protein] reductase / trans-2-enoyl-CoA reductase: 124415852.
25. Tetradecanoyl-[acp] + Malonyl-[acyl-carrier protein] => 3-Oxohexadecanoyl-[acp]. Tetradecanoyl-[acp] + Malonyl-[acyl-carrier protein] <=> 3-Oxohexadecanoyl-[acp] + CO2 + Acyl-carrier protein (R04968, EC 2.3.1.85). Catalysed by fatty acid synthase, animal type: 124404502, 124404503, 124407525, 124407526, 124407527, 124407528, 124407529, 124407530.
26. 3-Oxohexadecanoyl-[acp] => (3R)-3-Hydroxypalmitoyl-[acyl-carrier protein]. (3R)-3-Hydroxypalmitoyl-[acyl-carrier protein] + NADP+ <=> 3-Oxohexadecanoyl-[acp] + NADPH + H+ (R04543, EC 2.3.1.85). Catalysed by fatty acid synthase, animal type: 124404502, 124404503, 124407525, 124407526, 124407527, 124407528, 124407529, 124407530.
27. (3R)-3-Hydroxypalmitoyl-[acyl-carrier protein] => trans-Hexadec-2-enoyl-[acp]. (3R)-3-Hydroxypalmitoyl-[acyl-carrier protein] <=> trans-Hexadec-2-enoyl-[acp] + H2O (R04544, EC 2.3.1.85). Catalysed by fatty acid synthase, animal type: 124404502, 124404503, 124407525, 124407526, 124407527, 124407528, 124407529, 124407530.
28. trans-Hexadec-2-enoyl-[acp] => Hexadecanoyl-[acp]. Hexadecanoyl-[acp] + NADP+ <=> trans-Hexadec-2-enoyl-[acp] + NADPH + H+ (R04970, EC 2.3.1.85, 1.3.1.-). Catalysed by fatty acid synthase, animal type: 124404502, 124404503, 124407525, 124407526, 124407527, 124407528, 124407529, 124407530; mitochondrial enoyl-[acyl-carrier protein] reductase / trans-2-enoyl-CoA reductase: 124415852.

beta-Oxidation (module M00087, complete in this genome):
1. Palmitoyl-CoA => trans-Hexadec-2-enoyl-CoA. Palmitoyl-CoA + FAD <=> trans-Hexadec-2-enoyl-CoA + FADH2 (R01279, EC 1.3.3.6, 1.3.8.7, 1.3.8.9). Catalysed by acyl-CoA oxidase: ACOX1 (124409090), Acox3 (124410552); acyl-CoA dehydrogenase: Mcad (124404440); very long chain acyl-CoA dehydrogenase: Acadvl (124411841).
2. trans-Hexadec-2-enoyl-CoA <=> (S)-3-Hydroxyhexadecanoyl-CoA. (S)-3-Hydroxyhexadecanoyl-CoA <=> trans-Hexadec-2-enoyl-CoA + H2O (R04738, EC 4.2.1.17). Catalysed by enoyl-CoA hydratase / long-chain 3-hydroxyacyl-CoA dehydrogenase: Mtpalpha (124411013).
3. (S)-3-Hydroxyhexadecanoyl-CoA <=> 3-Oxopalmitoyl-CoA. (S)-3-Hydroxyhexadecanoyl-CoA + NAD+ <=> 3-Oxopalmitoyl-CoA + NADH + H+ (R04737, EC 1.1.1.211, 1.1.1.35). Catalysed by 3-hydroxyacyl-CoA dehydrogenase: 124412642; enoyl-CoA hydratase / long-chain 3-hydroxyacyl-CoA dehydrogenase: Mtpalpha.
4. 3-Oxopalmitoyl-CoA <=> Tetradecanoyl-CoA + Acetyl-CoA. Tetradecanoyl-CoA + Acetyl-CoA <=> CoA + 3-Oxopalmitoyl-CoA (R03991, EC 2.3.1.16). Catalysed by acetyl-CoA acyltransferase 2: yip2 (124410635); acetyl-CoA acyltransferase: Mtpbeta (124406803).
5. Tetradecanoyl-CoA => trans-Tetradec-2-enoyl-CoA. Tetradecanoyl-CoA + FAD <=> trans-Tetradec-2-enoyl-CoA + FADH2 (R03990, EC 1.3.3.6, 1.3.8.7, 1.3.8.9). Catalysed by acyl-CoA oxidase: ACOX1, Acox3; acyl-CoA dehydrogenase: Mcad; very long chain acyl-CoA dehydrogenase: Acadvl.
6. trans-Tetradec-2-enoyl-CoA <=> (S)-3-Hydroxytetradecanoyl-CoA. (S)-3-Hydroxytetradecanoyl-CoA <=> trans-Tetradec-2-enoyl-CoA + H2O (R04740, EC 4.2.1.17). Catalysed by enoyl-CoA hydratase / long-chain 3-hydroxyacyl-CoA dehydrogenase: Mtpalpha.
7. (S)-3-Hydroxytetradecanoyl-CoA <=> 3-Oxotetradecanoyl-CoA. (S)-3-Hydroxytetradecanoyl-CoA + NAD+ <=> 3-Oxotetradecanoyl-CoA + NADH (R04739, EC 1.1.1.211, 1.1.1.35). Catalysed by 3-hydroxyacyl-CoA dehydrogenase: 124412642; enoyl-CoA hydratase / long-chain 3-hydroxyacyl-CoA dehydrogenase: Mtpalpha.
8. 3-Oxotetradecanoyl-CoA <=> Lauroyl-CoA + Acetyl-CoA. Lauroyl-CoA + Acetyl-CoA <=> CoA + 3-Oxotetradecanoyl-CoA (R03858, EC 2.3.1.16). Catalysed by acetyl-CoA acyltransferase 2: yip2; acetyl-CoA acyltransferase: Mtpbeta.
9. Lauroyl-CoA => 2-trans-Dodecenoyl-CoA. Lauroyl-CoA + FAD <=> 2-trans-Dodecenoyl-CoA + FADH2 (R03857, EC 1.3.3.6, 1.3.8.7). Catalysed by acyl-CoA oxidase: ACOX1, Acox3; acyl-CoA dehydrogenase: Mcad.
10. 2-trans-Dodecenoyl-CoA <=> (S)-3-Hydroxydodecanoyl-CoA. (S)-3-Hydroxydodecanoyl-CoA <=> 2-trans-Dodecenoyl-CoA + H2O (R04170, EC 4.2.1.17). Catalysed by enoyl-CoA hydratase / long-chain 3-hydroxyacyl-CoA dehydrogenase: Mtpalpha.
11. (S)-3-Hydroxydodecanoyl-CoA <=> 3-Oxododecanoyl-CoA. (S)-3-Hydroxydodecanoyl-CoA + NAD+ <=> 3-Oxododecanoyl-CoA + NADH + H+ (R04741, EC 1.1.1.211, 1.1.1.35). Catalysed by 3-hydroxyacyl-CoA dehydrogenase: 124412642; enoyl-CoA hydratase / long-chain 3-hydroxyacyl-CoA dehydrogenase: Mtpalpha.
12. 3-Oxododecanoyl-CoA <=> Decanoyl-CoA + Acetyl-CoA. Decanoyl-CoA + Acetyl-CoA <=> CoA + 3-Oxododecanoyl-CoA (R04742, EC 2.3.1.16). Catalysed by acetyl-CoA acyltransferase 2: yip2; acetyl-CoA acyltransferase: Mtpbeta.
13. Decanoyl-CoA => trans-Dec-2-enoyl-CoA. Decanoyl-CoA + FAD <=> trans-Dec-2-enoyl-CoA + FADH2 (R04754, EC 1.3.3.6, 1.3.8.7). Catalysed by acyl-CoA oxidase: ACOX1, Acox3; acyl-CoA dehydrogenase: Mcad.
14. trans-Dec-2-enoyl-CoA <=> (S)-Hydroxydecanoyl-CoA. (S)-Hydroxydecanoyl-CoA <=> trans-Dec-2-enoyl-CoA + H2O (R04744, EC 4.2.1.17). Catalysed by enoyl-CoA hydratase / long-chain 3-hydroxyacyl-CoA dehydrogenase: Mtpalpha.
15. (S)-Hydroxydecanoyl-CoA <=> 3-Oxodecanoyl-CoA. (S)-Hydroxydecanoyl-CoA + NAD+ <=> 3-Oxodecanoyl-CoA + NADH + H+ (R04743, EC 1.1.1.211, 1.1.1.35). Catalysed by 3-hydroxyacyl-CoA dehydrogenase: 124412642; enoyl-CoA hydratase / long-chain 3-hydroxyacyl-CoA dehydrogenase: Mtpalpha.
16. 3-Oxodecanoyl-CoA <=> Octanoyl-CoA + Acetyl-CoA. Octanoyl-CoA + Acetyl-CoA <=> CoA + 3-Oxodecanoyl-CoA (R03778, EC 2.3.1.16). Catalysed by acetyl-CoA acyltransferase 2: yip2; acetyl-CoA acyltransferase: Mtpbeta.
17. Octanoyl-CoA => trans-Oct-2-enoyl-CoA. Octanoyl-CoA + FAD <=> trans-Oct-2-enoyl-CoA + FADH2 (R03777, EC 1.3.3.6, 1.3.8.7). Catalysed by acyl-CoA oxidase: ACOX1, Acox3; acyl-CoA dehydrogenase: Mcad.
18. trans-Oct-2-enoyl-CoA <=> (S)-3-Hydroxyoctanoyl-CoA. (S)-3-Hydroxyoctanoyl-CoA <=> trans-Oct-2-enoyl-CoA + H2O (R04746, EC 4.2.1.17). Catalysed by enoyl-CoA hydratase / long-chain 3-hydroxyacyl-CoA dehydrogenase: Mtpalpha.
19. (S)-3-Hydroxyoctanoyl-CoA <=> 3-Oxooctanoyl-CoA. (S)-3-Hydroxyoctanoyl-CoA + NAD+ <=> 3-Oxooctanoyl-CoA + NADH + H+ (R04745, EC 1.1.1.211, 1.1.1.35). Catalysed by 3-hydroxyacyl-CoA dehydrogenase: 124412642; enoyl-CoA hydratase / long-chain 3-hydroxyacyl-CoA dehydrogenase: Mtpalpha.
20. 3-Oxooctanoyl-CoA <=> Hexanoyl-CoA + Acetyl-CoA. Hexanoyl-CoA + Acetyl-CoA <=> CoA + 3-Oxooctanoyl-CoA (R04747, EC 2.3.1.16). Catalysed by acetyl-CoA acyltransferase 2: yip2; acetyl-CoA acyltransferase: Mtpbeta.
21. Hexanoyl-CoA => trans-Hex-2-enoyl-CoA. Hexanoyl-CoA + FAD <=> trans-Hex-2-enoyl-CoA + FADH2 (R04751, EC 1.3.3.6, 1.3.8.1, 1.3.8.5, 1.3.8.7). Catalysed by acyl-CoA oxidase: ACOX1, Acox3; butyryl-CoA dehydrogenase: Arc42 (124406639); acyl-CoA dehydrogenase: Mcad; short-chain 2-methylacyl-CoA dehydrogenase: 124407405.
22. trans-Hex-2-enoyl-CoA <=> (S)-Hydroxyhexanoyl-CoA. (S)-Hydroxyhexanoyl-CoA <=> trans-Hex-2-enoyl-CoA + H2O (R04749, EC 4.2.1.17). Catalysed by enoyl-CoA hydratase / long-chain 3-hydroxyacyl-CoA dehydrogenase: Mtpalpha.
23. (S)-Hydroxyhexanoyl-CoA <=> 3-Oxohexanoyl-CoA. (S)-Hydroxyhexanoyl-CoA + NAD+ <=> 3-Oxohexanoyl-CoA + NADH + H+ (R04748, EC 1.1.1.211, 1.1.1.35). Catalysed by 3-hydroxyacyl-CoA dehydrogenase: 124412642; enoyl-CoA hydratase / long-chain 3-hydroxyacyl-CoA dehydrogenase: Mtpalpha.
24. 3-Oxohexanoyl-CoA <=> Butanoyl-CoA + Acetyl-CoA. Acetyl-CoA + Butanoyl-CoA <=> CoA + 3-Oxohexanoyl-CoA (R01177, EC 2.3.1.16, 2.3.1.9). Catalysed by acetyl-CoA C-acetyltransferase: Acat2 (124411489), Acat1 (124415039); acetyl-CoA acyltransferase 2: yip2; acetyl-CoA acyltransferase: Mtpbeta.
25. Butanoyl-CoA <=> Crotonoyl-CoA. Butanoyl-CoA + FAD <=> FADH2 + Crotonoyl-CoA (R01175, EC 1.3.3.6, 1.3.8.1, 1.3.8.7). Catalysed by acyl-CoA oxidase: ACOX1, Acox3; butyryl-CoA dehydrogenase: Arc42; acyl-CoA dehydrogenase: Mcad; short-chain 2-methylacyl-CoA dehydrogenase: 124407405.
26. Crotonoyl-CoA <=> (S)-3-Hydroxybutanoyl-CoA. (S)-3-Hydroxybutanoyl-CoA <=> Crotonoyl-CoA + H2O (R03026, EC 4.2.1.17). Catalysed by enoyl-CoA hydratase / long-chain 3-hydroxyacyl-CoA dehydrogenase: Mtpalpha.
27. (S)-3-Hydroxybutanoyl-CoA <=> Acetoacetyl-CoA. (S)-3-Hydroxybutanoyl-CoA + NAD+ <=> Acetoacetyl-CoA + NADH + H+ (R01975, EC 1.1.1.35). Catalysed by 3-hydroxyacyl-CoA dehydrogenase: 124412642.
28. Acetoacetyl-CoA <=> Acetyl-CoA. 2 Acetyl-CoA <=> CoA + Acetoacetyl-CoA (R00238, EC 2.3.1.16, 2.3.1.9). Catalysed by acetyl-CoA C-acetyltransferase: Acat2, Acat1; acetyl-CoA acyltransferase 2: yip2; acetyl-CoA acyltransferase: Mtpbeta.

Fatty acid elongation in mitochondria (module M00085, complete in this genome):
1. Acyl-CoA + Acetyl-CoA => 3-Oxoacyl-CoA. Acyl-CoA + Acetyl-CoA <=> CoA + 3-Oxoacyl-CoA (R00391, EC 2.3.1.16). Catalysed by acetyl-CoA acyltransferase 2: yip2; acetyl-CoA acyltransferase: Mtpbeta.
2. 3-Oxoacyl-CoA => (3S)-3-Hydroxyacyl-CoA. (3S)-3-Hydroxyacyl-CoA + NAD+ <=> 3-Oxoacyl-CoA + NADH + H+ (R01778, EC 1.1.1.211, 1.1.1.35). Catalysed by 3-hydroxyacyl-CoA dehydrogenase: 124412642; enoyl-CoA hydratase / long-chain 3-hydroxyacyl-CoA dehydrogenase: Mtpalpha.
3. (3S)-3-Hydroxyacyl-CoA => trans-2,3-Dehydroacyl-CoA. (3S)-3-Hydroxyacyl-CoA <=> trans-2,3-Dehydroacyl-CoA + H2O (R02685, EC 4.2.1.17). Catalysed by enoyl-CoA hydratase / long-chain 3-hydroxyacyl-CoA dehydrogenase: Mtpalpha.
4. trans-2,3-Dehydroacyl-CoA => Acyl-CoA. Acyl-CoA + NADP+ <=> trans-2,3-Dehydroacyl-CoA + NADPH + H+ (R07162, EC 1.3.1.38). Catalysed by mitochondrial enoyl-[acyl-carrier protein] reductase / trans-2-enoyl-CoA reductase: 124415852.
5. From the substrate of step 1: Butanoyl-CoA + Acetyl-CoA <=> 3-Oxohexanoyl-CoA. Reaction R01177 (Acat2, Acat1, yip2, Mtpbeta), as in step 24 of module M00087.
6. 3-Oxohexanoyl-CoA <=> (S)-Hydroxyhexanoyl-CoA. Reaction R04748 (124412642, Mtpalpha), as in step 23 of module M00087.
7. (S)-Hydroxyhexanoyl-CoA <=> trans-Hex-2-enoyl-CoA. Reaction R04749 (Mtpalpha), as in step 22 of module M00087.
8. trans-Hex-2-enoyl-CoA => Hexanoyl-CoA. trans-Hex-2-enoyl-CoA + NADPH + H+ <=> Hexanoyl-CoA + NADP+ (R06985, EC 1.3.1.38). Catalysed by mitochondrial enoyl-[acyl-carrier protein] reductase / trans-2-enoyl-CoA reductase: 124415852.
9. Hexanoyl-CoA + Acetyl-CoA <=> 3-Oxooctanoyl-CoA. Reaction R04747 (yip2, Mtpbeta), as in step 20 of module M00087.
10. 3-Oxooctanoyl-CoA <=> (S)-3-Hydroxyoctanoyl-CoA. Reaction R04745 (124412642, Mtpalpha), as in step 19 of module M00087.
11. (S)-3-Hydroxyoctanoyl-CoA <=> trans-Oct-2-enoyl-CoA. Reaction R04746 (Mtpalpha), as in step 18 of module M00087.
12. trans-Oct-2-enoyl-CoA => Octanoyl-CoA. Octanoyl-CoA + NADP+ <=> trans-Oct-2-enoyl-CoA + NADPH + H+ (R03776, EC 1.3.1.38). Catalysed by mitochondrial enoyl-[acyl-carrier protein] reductase / trans-2-enoyl-CoA reductase: 124415852.
13. Octanoyl-CoA + Acetyl-CoA <=> 3-Oxodecanoyl-CoA. Reaction R03778 (yip2, Mtpbeta), as in step 16 of module M00087.
14. 3-Oxodecanoyl-CoA <=> (S)-Hydroxydecanoyl-CoA. Reaction R04743 (124412642, Mtpalpha), as in step 15 of module M00087.
15. (S)-Hydroxydecanoyl-CoA <=> trans-Dec-2-enoyl-CoA. Reaction R04744 (Mtpalpha), as in step 14 of module M00087.
16. trans-Dec-2-enoyl-CoA => Decanoyl-CoA. Decanoyl-CoA + NADP+ <=> trans-Dec-2-enoyl-CoA + NADPH + H+ (R04753, EC 1.3.1.38). Catalysed by mitochondrial enoyl-[acyl-carrier protein] reductase / trans-2-enoyl-CoA reductase: 124415852.
17. Decanoyl-CoA + Acetyl-CoA <=> 3-Oxododecanoyl-CoA. Reaction R04742 (yip2, Mtpbeta), as in step 12 of module M00087.
18. 3-Oxododecanoyl-CoA <=> (S)-3-Hydroxydodecanoyl-CoA. Reaction R04741 (124412642, Mtpalpha), as in step 11 of module M00087.
19. (S)-3-Hydroxydodecanoyl-CoA <=> 2-trans-Dodecenoyl-CoA. Reaction R04170 (Mtpalpha), as in step 10 of module M00087.
20. 2-trans-Dodecenoyl-CoA => Lauroyl-CoA. Lauroyl-CoA + NADP+ <=> 2-trans-Dodecenoyl-CoA + NADPH + H+ (R03856, EC 1.3.1.38). Catalysed by mitochondrial enoyl-[acyl-carrier protein] reductase / trans-2-enoyl-CoA reductase: 124415852.
21. Lauroyl-CoA + Acetyl-CoA <=> 3-Oxotetradecanoyl-CoA. Reaction R03858 (yip2, Mtpbeta), as in step 8 of module M00087.
22. 3-Oxotetradecanoyl-CoA <=> (S)-3-Hydroxytetradecanoyl-CoA. Reaction R04739 (124412642, Mtpalpha), as in step 7 of module M00087.
23. (S)-3-Hydroxytetradecanoyl-CoA <=> trans-Tetradec-2-enoyl-CoA. Reaction R04740 (Mtpalpha), as in step 6 of module M00087.
24. trans-Tetradec-2-enoyl-CoA => Tetradecanoyl-CoA. Tetradecanoyl-CoA + NADP+ <=> trans-Tetradec-2-enoyl-CoA + NADPH + H+ (R03989, EC 1.3.1.38). Catalysed by mitochondrial enoyl-[acyl-carrier protein] reductase / trans-2-enoyl-CoA reductase: 124415852.
25. Tetradecanoyl-CoA + Acetyl-CoA <=> 3-Oxopalmitoyl-CoA. Reaction R03991 (yip2, Mtpbeta), as in step 4 of module M00087.
26. 3-Oxopalmitoyl-CoA <=> (S)-3-Hydroxyhexadecanoyl-CoA. Reaction R04737 (124412642, Mtpalpha), as in step 3 of module M00087.
27. (S)-3-Hydroxyhexadecanoyl-CoA <=> trans-Hexadec-2-enoyl-CoA. Reaction R04738 (Mtpalpha), as in step 2 of module M00087.
28. trans-Hexadec-2-enoyl-CoA => Palmitoyl-CoA. Palmitoyl-CoA + NADP+ <=> trans-Hexadec-2-enoyl-CoA + NADPH + H+ (R01278, EC 1.3.1.38). Catalysed by mitochondrial enoyl-[acyl-carrier protein] reductase / trans-2-enoyl-CoA reductase: 124415852.

beta-Oxidation, peroxisome, VLCFA (module M00861, complete in this genome):
1. (6Z,9Z,12Z,15Z,18Z,21Z)-Tetracosahexaenoyl-CoA => (2E,6Z,9Z,12Z,15Z,18Z,21Z)-Tetracosaheptaenoyl-CoA. (6Z,9Z,12Z,15Z,18Z,21Z)-Tetracosahexaenoyl-CoA + Oxygen <=> (2E,6Z,9Z,12Z,15Z,18Z,21Z)-Tetracosaheptaenoyl-CoA + Hydrogen peroxide (R07934, EC 1.3.3.6). Catalysed by acyl-CoA oxidase: ACOX1, Acox3.
2. (2E,6Z,9Z,12Z,15Z,18Z,21Z)-Tetracosaheptaenoyl-CoA => (3R,6Z,9Z,12Z,15Z,18Z,21Z)-3-Hydroxytetracosahexaenoyl-CoA. (3R,6Z,9Z,12Z,15Z,18Z,21Z)-3-Hydroxytetracosahexaenoyl-CoA <=> (2E,6Z,9Z,12Z,15Z,18Z,21Z)-Tetracosaheptaenoyl-CoA + H2O (R07935, EC 4.2.1.119). Catalysed by (3R)-3-hydroxyacyl-CoA dehydrogenase / 3a,7a,12a-trihydroxy-5b-cholest-24-enoyl-CoA hydratase / enoyl-CoA hydratase 2: Mfe2 (124411878).
3. (3R,6Z,9Z,12Z,15Z,18Z,21Z)-3-Hydroxytetracosahexaenoyl-CoA => (6Z,9Z,12Z,15Z,18Z,21Z)-3-Oxotetracosahexaenoyl-CoA. (3R,6Z,9Z,12Z,15Z,18Z,21Z)-3-Hydroxytetracosahexaenoyl-CoA + NAD+ <=> (6Z,9Z,12Z,15Z,18Z,21Z)-3-Oxotetracosahexaenoyl-CoA + NADH + H+ (R07936, EC 1.1.1.-). Catalysed by (3R)-3-hydroxyacyl-CoA dehydrogenase / 3a,7a,12a-trihydroxy-5b-cholest-24-enoyl-CoA hydratase / enoyl-CoA hydratase 2: Mfe2.
4. (6Z,9Z,12Z,15Z,18Z,21Z)-3-Oxotetracosahexaenoyl-CoA => (4Z,7Z,10Z,13Z,16Z,19Z)-Docosahexaenoyl-CoA. (4Z,7Z,10Z,13Z,16Z,19Z)-Docosahexaenoyl-CoA + Acetyl-CoA <=> CoA + (6Z,9Z,12Z,15Z,18Z,21Z)-3-Oxotetracosahexaenoyl-CoA (R07937, EC 2.3.1.176). Catalysed by sterol carrier protein 2: ScpX (124412831).
5. New starting compound: (6Z,9Z,12Z,15Z,18Z)-Tetracosapentaenoyl-CoA => (2E,6Z,9Z,12Z,15Z,18Z)-Tetracosahexaenoyl-CoA. (6Z,9Z,12Z,15Z,18Z)-Tetracosapentaenoyl-CoA + Oxygen <=> (2E,6Z,9Z,12Z,15Z,18Z)-Tetracosahexaenoyl-CoA + Hydrogen peroxide (R07950, EC 1.3.3.6). Catalysed by acyl-CoA oxidase: ACOX1, Acox3.
6. (2E,6Z,9Z,12Z,15Z,18Z)-Tetracosahexaenoyl-CoA => (3R,6Z,9Z,12Z,15Z,18Z)-3-Hydroxytetracosapentaenoyl-CoA. (3R,6Z,9Z,12Z,15Z,18Z)-3-Hydroxytetracosapentaenoyl-CoA <=> (2E,6Z,9Z,12Z,15Z,18Z)-Tetracosahexaenoyl-CoA + H2O (R07951, EC 4.2.1.119). Catalysed by (3R)-3-hydroxyacyl-CoA dehydrogenase / 3a,7a,12a-trihydroxy-5b-cholest-24-enoyl-CoA hydratase / enoyl-CoA hydratase 2: Mfe2.
7. (3R,6Z,9Z,12Z,15Z,18Z)-3-Hydroxytetracosapentaenoyl-CoA => (6Z,9Z,12Z,15Z,18Z)-3-Oxotetracosapentaenoyl-CoA. (3R,6Z,9Z,12Z,15Z,18Z)-3-Hydroxytetracosapentaenoyl-CoA + NAD+ <=> (6Z,9Z,12Z,15Z,18Z)-3-Oxotetracosapentaenoyl-CoA + NADH + H+ (R07952, EC 1.1.1.-). Catalysed by (3R)-3-hydroxyacyl-CoA dehydrogenase / 3a,7a,12a-trihydroxy-5b-cholest-24-enoyl-CoA hydratase / enoyl-CoA hydratase 2: Mfe2.
8. (6Z,9Z,12Z,15Z,18Z)-3-Oxotetracosapentaenoyl-CoA => (4Z,7Z,10Z,13Z,16Z)-Docosapentaenoyl-CoA. (4Z,7Z,10Z,13Z,16Z)-Docosapentaenoyl-CoA + Acetyl-CoA <=> CoA + (6Z,9Z,12Z,15Z,18Z)-3-Oxotetracosapentaenoyl-CoA (R07953, EC 2.3.1.176). Catalysed by sterol carrier protein 2: ScpX.

Fatty acid biosynthesis, initiation (module M00082, complete in this genome):
1. Acetyl-CoA => Malonyl-CoA. ATP + Acetyl-CoA + HCO3- <=> ADP + Orthophosphate + Malonyl-CoA (R00742, EC 6.4.1.2). Catalysed by acetyl-CoA carboxylase / biotin carboxylase 1: ACC (124410021).
2. Malonyl-CoA => Malonyl-[acyl-carrier protein]. Malonyl-CoA + Acyl-carrier protein <=> CoA + Malonyl-[acyl-carrier protein] (R01626, EC 2.3.1.39, 2.3.1.85). Catalysed by [acyl-carrier-protein] S-malonyltransferase: beg (124414093); fatty acid synthase, animal type: 124404502, 124404503, 124407525, 124407526, 124407527, 124407528, 124407529, 124407530.
3. From the substrate of step 1: Acetyl-CoA => Acetyl-[acyl-carrier protein]. Acetyl-CoA + Acyl-carrier protein <=> CoA + Acetyl-[acyl-carrier protein] (R01624, EC 2.3.1.85). Catalysed by fatty acid synthase, animal type: 124404502, 124404503, 124407525, 124407526, 124407527, 124407528, 124407529, 124407530.
4. Acetyl-[acyl-carrier protein] + Malonyl-[acyl-carrier protein] => Acetoacetyl-[acp]. Reaction R04355 (124404502, 124404503, 124407525, 124407526, 124407527, 124407528, 124407529, 124407530), as in step 1 of module M00083.

Further reactions:
* Hexadecanoic acid => Palmitoyl-CoA. ATP + Hexadecanoic acid + CoA <=> AMP + Palmitoyl-CoA + Diphosphate (R01280, EC 6.2.1.3). Catalysed by long-chain-fatty-acid---CoA ligase: 124416108; long-chain-fatty-acid---CoA ligase: bgm (124414921).
* Hexadecanoyl-[acp] => Hexadecanoic acid. Hexadecanoyl-[acp] + H2O <=> Acyl-carrier protein + Hexadecanoic acid (R01706, EC 2.3.1.85). Catalysed by fatty acid synthase, animal type: 124404502, 124404503, 124407525, 124407526, 124407527, 124407528, 124407529, 124407530.
* Hexadecanoyl-[acp] => 3-Oxostearoyl-[acp]. Hexadecanoyl-[acp] + Malonyl-[acyl-carrier protein] <=> 3-Oxostearoyl-[acp] + Acyl-carrier protein + CO2 (R07762, EC 2.3.1.199). Catalysed by elongation of very long chain fatty acids protein 6: Baldspot (124412143).
* Palmitoyl-CoA => Hexadecanoic acid. Palmitoyl-CoA + H2O <=> CoA + Hexadecanoic acid (R01274, EC 3.1.2.22). Catalysed by palmitoyl-protein thioesterase: Ppt1 (124405303), Ppt2 (124411297).
* Palmitoyl-CoA => 3-Oxostearoyl-CoA. Malonyl-CoA + Palmitoyl-CoA <=> 3-Oxostearoyl-CoA + CoA + CO2 (R07758, EC 2.3.1.199). Catalysed by elongation of very long chain fatty acids protein 6: Baldspot.
* 3-Oxostearoyl-CoA => 3-Hydroxyoctadecanoyl-CoA. 3-Oxostearoyl-CoA + NADPH + H+ <=> 3-Hydroxyoctadecanoyl-CoA + NADP+ (R07759, EC 1.1.1.330). Catalysed by 17beta-estradiol 17-dehydrogenase / very-long-chain 3-oxoacyl-CoA reductase: 124409173, 124410657.
* 3-Hydroxyoctadecanoyl-CoA => (2E)-Octadecenoyl-CoA. 3-Hydroxyoctadecanoyl-CoA <=> (2E)-Octadecenoyl-CoA + H2O (R07760, EC 4.2.1.134). Catalysed by very-long-chain (3R)-3-hydroxyacyl-CoA dehydratase: Hacd1 (124408619), Hacd2 (124411543).
* (2E)-Octadecenoyl-CoA => Stearoyl-CoA. (2E)-Octadecenoyl-CoA + NADPH + H+ <=> Stearoyl-CoA + NADP+ (R07761, EC 1.3.1.93). Catalysed by very-long-chain enoyl-CoA reductase: Sc2 (124416015).
* Links Stearoyl-CoA and Oleoyl-CoA. Stearoyl-CoA + 2 Ferrocytochrome b5 + Oxygen + 2 H+ <=> Oleoyl-CoA + 2 Ferricytochrome b5 + 2 H2O (R02222, EC 1.14.19.1). Catalysed by stearoyl-CoA desaturase (Delta-9 desaturase): 124406247, 124406858, 124407034, 124407573, 124407581, 124407588, 124407762, 124408205, 124408265, 124408378.
* L-Palmitoylcarnitine => Palmitoyl-CoA. Palmitoyl-CoA + L-Carnitine <=> CoA + L-Palmitoylcarnitine (R01923, EC 2.3.1.21). Catalysed by carnitine O-palmitoyltransferase 1, liver isoform: whd (124404454); carnitine O-palmitoyltransferase 2: CPT2 (124411881).
* Malonate => Malonyl-CoA. ATP + Malonate + CoA <=> AMP + Diphosphate + Malonyl-CoA (R12300, EC 6.2.1.76, 6.2.1.-). Catalysed by malonyl-CoA/methylmalonyl-CoA synthetase: Acsf3 (124406591).

Other genes on the map:
* 124408908: elongation of very long chain fatty acids protein 4-like [K10249; EC 2.3.1.199]
* 124412531: elongation of very long chain fatty acids protein 4-like [K10249; EC 2.3.1.199]
* 124408599: elongation of very long chain fatty acids protein AAEL008004-like [K10250; EC 2.3.1.199]
* 124408903: elongation of very long chain fatty acids protein AAEL008004-like isoform X1 [K10250; EC 2.3.1.199]
* 124408904: elongation of very long chain fatty acids protein AAEL008004-like isoform X1 [K10250; EC 2.3.1.199]
* 124410030: elongation of very long chain fatty acids protein AAEL008004 [K10250; EC 2.3.1.199]
* 124413807: elongation of very long chain fatty acids protein 1-like [K10250; EC 2.3.1.199]
* 124407373: estradiol 17-beta-dehydrogenase 8 [K13370; EC 1.1.1.62, 1.1.1.239]

Modules complete in this genome:
* beta-Oxidation, acyl-CoA synthesis (M00086)
* Fatty acid elongation in endoplasmic reticulum (M00415)
* Fatty acid biosynthesis, initiation (M00082)
* Fatty acid biosynthesis, elongation (M00083)
* Fatty acid elongation in mitochondria (M00085)
* beta-Oxidation (M00087)
* beta-Oxidation, peroxisome, VLCFA (M00861)
